A KEGG organism pathway
Organism: Mycobacterium tuberculosis CDC1551 (Prokaryotes > Bacteria > Actinomycetota > Mycobacterium)
The steps and any description are KEGG's general ones. This genome's genes are matched to them by orthology.

[Reaction sequence 1]
1) Triacylglycerol => 1,2-Diacyl-sn-glycerol. Triacylglycerol + H2O <=> 1,2-Diacyl-sn-glycerol + Fatty acid (R02250, EC 3.1.1.3). Catalysed by triacylglycerol lipase: MT3181.
2) 1,2-Diacyl-sn-glycerol => 1-Acylglycerol. 1,2-Diacyl-sn-glycerol + H2O <=> 1-Acylglycerol + Fatty acid (R02687, EC 3.1.1.3). Catalysed by triacylglycerol lipase: MT3181.
3) 1-Acylglycerol => Glycerol. 1-Acylglycerol + H2O <=> Glycerol + Fatty acid (R01351, EC 3.1.1.23). Catalysed by acylglycerol lipase: MT0192.

[Further reactions]
  sn-Glycerol 3-phosphate => 1-Acyl-sn-glycerol 3-phosphate. sn-Glycerol 3-phosphate + Acyl-CoA <=> 1-Acyl-sn-glycerol 3-phosphate + CoA (R00851, EC 2.3.1.15). Catalysed by glycerol-3-phosphate O-acyltransferase: MT1601, MT2555.
  1-Acyl-sn-glycerol 3-phosphate => Phosphatidate. Phosphatidate + CoA <=> 1-Acyl-sn-glycerol 3-phosphate + Acyl-CoA (R02241, EC 2.3.1.51). Catalysed by 1-acyl-sn-glycerol-3-phosphate acyltransferase: MT2237.
  1,2-Diacyl-sn-glycerol => Triacylglycerol. Triacylglycerol + CoA <=> 1,2-Diacyl-sn-glycerol + Acyl-CoA (R02251, EC 2.3.1.20). Catalysed by wax synthase / diacylglycerol O-acyltransferase: MT0231, MT0919, MT1468, MT1809, MT2343, MT2557, MT3172, MT3173, MT3216, MT3331, MT3481, MT3584, MT3839, MT3848; diacylglycerol O-acyltransferase / trehalose O-mycolyltransferase / mycolyltransferase Ag85: fbpC (MT0137), fbpB (MT1934), fbpA (MT3911).
  sn-Glycerol 3-phosphate => Glycerol. sn-Glycerol 3-phosphate + H2O <=> Glycerol + Orthophosphate (R00841, EC 3.1.3.21). Catalysed by glycerol-1-phosphatase: MT1731.
  Glycerol => sn-Glycerol 3-phosphate. ATP + Glycerol <=> ADP + sn-Glycerol 3-phosphate (R00847, EC 2.7.1.30). Catalysed by glycerol kinase: glpK (MT3798).
  D-Glyceraldehyde <=> D-Glycerate. D-Glyceraldehyde + NAD+ + H2O <=> D-Glycerate + NADH + H+ (R01752, EC 1.2.1.3). Catalysed by aldehyde dehydrogenase (NAD+): MT0155, MT0233, MT0792.
  D-Glycerate => 2-Phospho-D-glycerate. D-Glycerate + ATP <=> 2-Phospho-D-glycerate + ADP (R08572, EC 2.7.1.165). Catalysed by glycerate 2-kinase: MT2261.
  Glycerol <=> D-Glyceraldehyde. Glycerol + NADP+ <=> D-Glyceraldehyde + NADPH + H+ (R01041, EC 1.1.1.2). Catalysed by alcohol dehydrogenase (NADP+): adh (MT3130).

The pathway described above: Glycerolipid metabolism - Mycobacterium tuberculosis CDC1551
KEGG pathway mtc00561
Class: Metabolism > Lipid metabolism

[Modules complete in this genome]
  Acylglycerol degradation (M00098)
